tetrahydromonapterin biosynthesis in an organism or community that the file does not name
Subsystem of azospira_genomic (mishakula-group/community_sampling), a genome-scale metabolic model of an organism or community that the file does not name. It holds 5 reactions and 2 genes.
The model file names no subsystems; reactions are grouped by the subsystem or pathway that their identifiers have in BiGG, VMH, KEGG or MetaCyc, so a group may be only a fragment of its pathway.

- H2O0 [oryzae_c] + GTP0 [oryzae_c] + 0.01 oryzae_GTPCI_oryzae_c upper bound [fraction_reaction] -> 2 H+0 [oryzae_c] + Formate0 [oryzae_c] + 7,8-Dihydroneopterin 3'-triphosphate0 [oryzae_c]. GTP 7,8-8,9-dihydrolase (EC 3.5.4.16), encoded by oryzae_NC_016616_1_254857_255636 or oryzae_NC_016616_1_3776420_3777190.
- H2O0 [oryzae_c] + Formamidopyrimidine nucleoside triphosphate0 [oryzae_c] + 0.01 oryzae_rxn03419_oryzae_c0_oryzae_c upper bound [fraction_reaction] <-> H+0 [oryzae_c] + Formate0 [oryzae_c] + 2,5-Diaminopyrimidine nucleoside triphosphate0 [oryzae_c] + 0.01 oryzae_rxn03419_oryzae_c0_oryzae_c lower bound [fraction_reaction]. formamidopyrimidine nucleoside triphosphate amidohydrolase (EC 3.5.4.16), encoded by oryzae_NC_016616_1_254857_255636 or oryzae_NC_016616_1_3776420_3777190.
- 2,5-Diaminopyrimidine nucleoside triphosphate0 [oryzae_c] + 0.01 oryzae_r0777_oryzae_c upper bound [fraction_reaction] <-> 2,5-Diamino-6-(5'-triphosphoryl-3',4'-trihydroxy-2'-oxopentyl)- amino-4-oxopyrimidine0 [oryzae_c] + 0.01 oryzae_r0777_oryzae_c lower bound [fraction_reaction]. 2,5-Diaminopyrimidine nucleoside triphosphate mutase (EC 3.5.4.16), encoded by oryzae_NC_016616_1_254857_255636 or oryzae_NC_016616_1_3776420_3777190.
- 2,5-Diamino-6-(5'-triphosphoryl-3',4'-trihydroxy-2'-oxopentyl)- amino-4-oxopyrimidine0 [oryzae_c] + 0.01 oryzae_r0708_oryzae_c lower bound [fraction_reaction] -> H2O0 [oryzae_c] + 7,8-Dihydroneopterin 3'-triphosphate0 [oryzae_c]. 2-Amino-4-hydroxy-6-(erythro-1,2,3-trihydroxypropyl) dihydropteridine triphosphate hydrolase (EC 3.5.4.16), encoded by oryzae_NC_016616_1_254857_255636 or oryzae_NC_016616_1_3776420_3777190.
- H2O0 [oryzae_c] + GTP0 [oryzae_c] + 0.01 oryzae_rxn00302_oryzae_c0_oryzae_c upper bound [fraction_reaction] -> H+0 [oryzae_c] + Formamidopyrimidine nucleoside triphosphate0 [oryzae_c]. GTP 8,9-hydrolase (EC 3.5.4.16), encoded by oryzae_NC_016616_1_254857_255636 or oryzae_NC_016616_1_3776420_3777190.